tRNA charging in an organism or community that the file does not name
Subsystem of ModelinRefCondition_oaa_c (bgoli/cbmpy-dev), a genome-scale metabolic model of an organism or community that the file does not name. It holds 19 reactions.
The model file names no subsystems; reactions are grouped by the subsystem or pathway that their identifiers have in BiGG, VMH, KEGG or MetaCyc, so a group may be only a fragment of its pathway.

1. Seryl-tRNA synthetase (SERTRS), EC 6.1.1.11
   ATP + L-Serine + tRNA(Ser) -> Diphosphate + AMP + L-Seryl-tRNA(Ser)  (cytosol)

2. Threonyl-tRNA synthetase (THRTRS), EC 6.1.1.3
   ATP + L-Threonine + tRNA(Thr) -> Diphosphate + AMP + L-Threonyl-tRNA(Thr)  (cytosol)

3. Prolyl-tRNA synthetase (PROTRS), EC 6.1.1.15
   ATP + L-Proline + tRNA(Pro) -> Diphosphate + AMP + L-Prolyl-tRNA(Pro)  (cytosol)

4. Tryptophanyl-tRNA synthetase (TRPTRS), EC 6.1.1.2
   ATP + L-Tryptophan + tRNA(Trp) -> Diphosphate + AMP + L-Tryptophanyl-tRNA(Trp)  (cytosol)

5. Aspartyl-tRNA synthetase (ASPTRS), EC 6.1.1.12, 6.1.1.23
   ATP + L-Aspartate + tRNA(Asp) -> Diphosphate + AMP + L-Aspartyl-tRNA(Asp)  (cytosol)

6. Alanyl-tRNA synthetase (ALATRS), EC 6.1.1.7
   ATP + L-Alanine + tRNA(Ala) -> Diphosphate + AMP + L-Alanyl-tRNA(Ala)  (cytosol)

7. Asparaginyl-tRNA synthetase (ASNTRS), EC 6.1.1.22
   ATP + L-Asparagine + tRNA(Asn) -> Diphosphate + AMP + L-Asparaginyl-tRNA(Asn)  (cytosol)

8. Arginyl-tRNA synthetase (ARGTRS), EC 6.1.1.19
   ATP + L-Arginine + tRNA(Arg) -> Diphosphate + AMP + L-Arginyl-tRNA(Arg)  (cytosol)

9. Lysyl-tRNA synthetase (LYSTRS), EC 6.1.1.6
   ATP + L-Lysine + tRNA(Lys) -> Diphosphate + AMP + L-Lysine-tRNA (Lys)  (cytosol)

10. Isoleucyl-tRNA synthetase (ILETRS), EC 6.1.1.5
   ATP + L-Isoleucine + tRNA(Ile) -> Diphosphate + AMP + L-Isoleucyl-tRNA(Ile)  (cytosol)

11. Leucyl-tRNA synthetase (LEUTRS), EC 6.1.1.4
   ATP + L-Leucine + tRNA(Leu) -> Diphosphate + AMP + L-Leucyl-tRNA(Leu)  (cytosol)

12. Glycyl-tRNA synthetase (GLYTRS), EC 6.1.1.14
   ATP + Glycine + tRNA(Gly) -> Diphosphate + AMP + Glycyl-tRNA(Gly)  (cytosol)

13. Histidyl-tRNA synthetase (HISTRS), EC 6.1.1.21
   ATP + L-Histidine + tRNA(His) -> Diphosphate + AMP + L-Histidyl-tRNA(His)  (cytosol)

14. Cysteinyl-tRNA synthetase (CYSTRS), EC 6.1.1.15, 6.1.1.16
   ATP + L-Cysteine + tRNA(Cys) -> Diphosphate + AMP + L-Cysteinyl-tRNA(Cys)  (cytosol)

15. Methionyl-tRNA synthetase (METTRS), EC 6.1.1.10
   ATP + L-Methionine + tRNA(Met) -> Diphosphate + AMP + L-Methionyl-tRNA (Met)  (cytosol)

16. Methionyl-tRNA formyltransferase (FMETTRS), EC 2.1.2.9
   10-Formyltetrahydrofolate + L-Methionyl-tRNA (Met) -> H+ + 5,6,7,8-Tetrahydrofolate + N-Formylmethionyl-tRNA  (cytosol)

17. tyrosyl-tRNA synthetase (TYRTRS), EC 6.1.1.1
   ATP + L-Tyrosine + tRNA(Tyr) -> Diphosphate + AMP + L-Tyrosyl-tRNA(Tyr)  (cytosol)

18. Valyl-tRNA synthetase (VALTRS), EC 6.1.1.9
   ATP + L-Valine + tRNA(Val) -> Diphosphate + AMP + L-Valyl-tRNA(Val)  (cytosol)

19. Phenylalanyl-tRNA synthetase (PHETRS), EC 6.1.1.20
   ATP + L-Phenylalanine + tRNA(Phe) <-> Diphosphate + AMP + L-Phenylalanyl-tRNA(Phe)  (cytosol)